One subsystem of v4.1.2 (Halion1/dFBA-Y.lipo), a genome-scale metabolic model of Yarrowia lipolytica: 279 reactions and 200 genes (part 2 of 3).

93. glucose-6-phosphate isomerase, EC 5.3.1.9
   D-glucose 6-phosphate <-> D-fructose 6-phosphate  (cytoplasm)
   Genes: YALI0F07711g
   Evidence: PMID 8435847
   Note: Reaction included due to orthology and bidirectional BLAST with S. cerevisiae gene, added by getModelFromHomology

94. glutamine-fructose-6-phosphate transaminase, EC 2.6.1.16
   D-fructose 6-phosphate + L-glutamine -> alpha-D-glucosamine 6-phosphate + L-glutamate  (cytoplasm)
   Genes: YALI0B21428g
   Evidence: PMID 2656689
   Note: Reaction included due to orthology and bidirectional BLAST with S. cerevisiae gene, added by getModelFromHomology

95. phosphoglucosamine mutase, EC 5.4.2.3
   alpha-D-glucosamine 1-phosphate <-> alpha-D-glucosamine 6-phosphate  (cytoplasm)
   Genes: YALI0E29579g
   Evidence: PMID 8174553
   Note: Reaction included due to orthology and bidirectional BLAST with S. cerevisiae gene, added by getModelFromHomology

96. mannose-6-phosphate isomerase, EC 5.3.1.8
   D-mannose 6-phosphate <-> D-fructose 6-phosphate  (cytoplasm)
   Genes: YALI0B18348g
   Note: Reaction included due to orthology and bidirectional BLAST with S. cerevisiae gene, added by getModelFromHomology

97. phosphofructokinase, EC 2.7.1.11
   ATP + D-fructose 6-phosphate -> ADP + D-fructose 1,6-bisphosphate + H+  (cytoplasm)
   Genes: YALI0D16357g and YALI0D16357g
   Evidence: PMID 3007939
   Note: Reaction included due to bidirectional BLAST with S. cerevisiae gene, added by getModelFromHomology

98. fructose-bisphosphatase, EC 3.1.3.11
   D-fructose 1,6-bisphosphate + H2O -> D-fructose 6-phosphate + phosphate  (cytoplasm)
   Genes: YALI0A15972g
   Note: Reaction included due to orthology and bidirectional BLAST with S. cerevisiae gene, added by getModelFromHomology

99. glyceraldehyde-3-phosphate dehydrogenase, EC 1.2.1.12
   glyceraldehyde 3-phosphate + NAD + phosphate <-> 1,3-bisphospho-D-glycerate + H+ + NADH  (cytoplasm)
   Genes: YALI0C06369g
   Evidence: PMID 3905788
   Note: Reaction included due to orthology and bidirectional BLAST with S. cerevisiae gene, added by getModelFromHomology

100. diphosphoglyceromutase, EC 5.4.2.11
   1,3-bisphospho-D-glycerate <-> 2,3-bisphospho-D-glyceric acid + H+  (cytoplasm)
   Genes: YALI0B02728g
   Evidence: PMID 6313356
   Note: Reaction included due to orthology and bidirectional BLAST with S. cerevisiae gene, added by getModelFromHomology

101. phosphoglycerate kinase, EC 2.7.2.3
   1,3-bisphospho-D-glycerate + ADP <-> 3-phosphoglycerate + ATP  (cytoplasm)
   Genes: YALI0D12400g
   Evidence: PMID 6347186
   Note: Reaction included due to bidirectional BLAST with S. cerevisiae gene, added by getModelFromHomology

102. phosphoglycerate dehydrogenase, EC 1.1.1.399, 1.1.1.95
   3-phosphoglycerate + NAD -> 3-phospho-hydroxypyruvate + H+ + NADH  (cytoplasm)
   Genes: YALI0F09966g
   Evidence: PMID 12525494
   Note: Reaction included due to orthology and bidirectional BLAST with S. cerevisiae gene, added by getModelFromHomology

103. phosphoglycerate mutase, EC 5.4.2.11
   3-phosphoglycerate <-> 2-phospho-D-glyceric acid  (cytoplasm)
   Genes: YALI0B02728g
   Evidence: PMID 3033435
   Note: Reaction included due to orthology and bidirectional BLAST with S. cerevisiae gene, added by getModelFromHomology

104. enolase, EC 4.2.1.11
   2-phospho-D-glyceric acid <-> H2O + phosphoenolpyruvate  (cytoplasm)
   Genes: YALI0F16819g
   Evidence: PMID 7520111
   Note: Reaction included due to orthology and bidirectional BLAST with S. cerevisiae gene, added by getModelFromHomology

105. pyruvate kinase, EC 2.7.1.40
   ADP + H+ + phosphoenolpyruvate -> ATP + pyruvate  (cytoplasm)
   Genes: YALI0F09185g
   Evidence: PMID 6185493
   Note: Reaction included due to orthology and bidirectional BLAST with S. cerevisiae gene, added by getModelFromHomology

106. transketolase 1, EC 2.2.1.1
   D-xylulose 5-phosphate + ribose-5-phosphate <-> glyceraldehyde 3-phosphate + sedoheptulose 7-phosphate  (cytoplasm)
   Genes: YALI0E06479g
   Evidence: PMID 8268320
   Note: Reaction included due to orthology and bidirectional BLAST with S. cerevisiae gene, added by getModelFromHomology

107. triose-phosphate isomerase, EC 5.3.1.1
   dihydroxyacetone phosphate <-> glyceraldehyde 3-phosphate  (cytoplasm)
   Genes: YALI0F05214g
   Evidence: PMID 6759603
   Note: Reaction included due to orthology and bidirectional BLAST with S. cerevisiae gene, added by getModelFromHomology

108. phosphofructokinase (s7p), EC 2.7.1.11
   ATP + sedoheptulose 7-phosphate -> ADP + H+ + sedoheptulose 1,7-bisphosphate  (cytoplasm)
   Genes: YALI0D16357g and YALI0D16357g
   Note: Reaction included due to bidirectional BLAST with S. cerevisiae gene, added by getModelFromHomology

109. sedoheptulose bisphosphatase, EC 3.1.3.37
   sedoheptulose 1,7-bisphosphate -> phosphate + sedoheptulose 7-phosphate  (cytoplasm)
   Genes: YALI0D09229g
   Evidence: PMID 21663798, 22672422
   Note: Reaction included due to orthology and bidirectional BLAST with S. cerevisiae gene, added by getModelFromHomology

110. phosphoribosylpyrophosphate amidotransferase, EC 2.4.2.14
   H2O + L-glutamine + PRPP -> 5-phosphoribosylamine + diphosphate + L-glutamate  (cytoplasm)
   Genes: YALI0B15304g
   Note: Reaction included due to orthology and bidirectional BLAST with S. cerevisiae gene, added by getModelFromHomology

111. ribulose 5-phosphate 3-epimerase, EC 5.1.3.1
   D-ribulose 5-phosphate <-> D-xylulose 5-phosphate  (cytoplasm)
   Genes: YALI0C11880g
   Evidence: PMID 9032985
   Note: Reaction included due to orthology and bidirectional BLAST with S. cerevisiae gene, added by getModelFromHomology

112. S-adenosyl-methionine delta-24-sterol-c-methyltransferase, EC 2.1.1.41
   S-adenosyl-L-methionine + zymosterol -> fecosterol + H+ + S-adenosyl-L-homocysteine  (cytoplasm)
   Genes: YALI0F08701g
   Note: Reaction included due to orthology and bidirectional BLAST with S. cerevisiae gene, added by getModelFromHomology

113. C-8 sterol isomerase, EC 5.-.-.-
   fecosterol -> episterol  (cytoplasm)
   Genes: YALI0B17204g or YALI0E32065g
   Note: Reaction included due to orthology and bidirectional BLAST with S. cerevisiae gene, added by getModelFromHomology

114. C-5 sterol desaturase, EC 1.14.19.20
   episterol + H+ + NADPH + oxygen -> ergosta-5,7,24(28)-trien-3beta-ol + 2 H2O + NADP(+)  (cytoplasm)
   Genes: YALI0D20878g
   Note: Reaction included due to orthology and bidirectional BLAST with S. cerevisiae gene, added by getModelFromHomology

115. C-22 sterol desaturase (NADP), EC 1.14.19.41
   ergosta-5,7,24(28)-trien-3beta-ol + H+ + NADPH + oxygen -> ergosta-5,7,22,24(28)-tetraen-3beta-ol + 2 H2O + NADP(+)  (cytoplasm)
   Genes: YALI0A18062g
   Note: Reaction included due to orthology and bidirectional BLAST with S. cerevisiae gene, added by getModelFromHomology

116. isopentenyl-diphosphate D-isomerase, EC 5.3.3.2
   isopentenyl diphosphate <-> prenyl diphosphate  (cytoplasm)
   Genes: YALI0F04015g
   Note: Reaction included due to orthology and bidirectional BLAST with S. cerevisiae gene, added by getModelFromHomology

117. mevalonate kinase (ctp), EC 2.7.1.36
   (R)-mevalonate + CTP -> (R)-5-phosphomevalonic acid + CDP + H+  (cytoplasm)
   Genes: YALI0B16038g
   Note: Reaction included due to orthology with S. cerevisiae gene, added by getModelFromHomology

118. nucleoside diphosphate kinase, EC 2.7.4.6
   ATP + CDP -> ADP + CTP  (cytoplasm)
   Genes: YALI0F09229g
   Note: Reaction included due to orthology with S. cerevisiae gene, added by getModelFromHomology

119. mevalonate kinase (gtp), EC 2.7.1.36
   (R)-mevalonate + GTP -> (R)-5-phosphomevalonic acid + GDP + H+  (cytoplasm)
   Genes: YALI0B16038g
   Note: Reaction included due to orthology with S. cerevisiae gene, added by getModelFromHomology

120. mevalonate kinase (UTP), EC 2.7.1.36
   (R)-mevalonate + UTP -> (R)-5-phosphomevalonic acid + H+ + UDP  (cytoplasm)
   Genes: YALI0B16038g
   Note: Reaction included due to orthology with S. cerevisiae gene, added by getModelFromHomology

121. homoserine O-trans-acetylase, EC 2.3.1.31
   acetyl-CoA + L-homoserine -> coenzyme A + O-acetyl-L-homoserine  (cytoplasm)
   Genes: YALI0E00836g
   Evidence: PMID 16232856
   Note: Reaction included due to orthology and bidirectional BLAST with S. cerevisiae gene, added by getModelFromHomology

122. O-acetylhomoserine (thiol)-lyase, EC 2.5.1.47, 2.5.1.49
   methanethiol + O-acetyl-L-homoserine -> acetate + H+ + L-methionine  (cytoplasm)
   Genes: YALI0D25168g
   Evidence: PMID 15042590
   Note: Reaction included due to orthology and bidirectional BLAST with S. cerevisiae gene, added by getModelFromHomology

123. O-acetylhomoserine (thiol)-lyase, EC 2.5.1.47, 2.5.1.49
   hydrogen sulfide + O-acetyl-L-homoserine -> acetate + H+ + L-homocysteine  (cytoplasm)
   Genes: YALI0D25168g
   Evidence: PMID 15042590
   Note: Reaction included due to orthology and bidirectional BLAST with S. cerevisiae gene, added by getModelFromHomology

124. malate dehydrogenase, cytoplasmic, EC 1.1.1.37
   (S)-malate + NAD <-> H+ + NADH + oxaloacetate  (cytoplasm)
   Genes: YALI0E14190g
   Evidence: PMID 11914276
   Note: Reaction included due to bidirectional BLAST with S. cerevisiae gene, added by getModelFromHomology

125. phosphoenolpyruvate carboxykinase, EC 4.1.1.49
   ATP + oxaloacetate -> ADP + carbon dioxide + phosphoenolpyruvate  (cytoplasm)
   Genes: YALI0C16995g
   Note: Reaction included due to orthology and bidirectional BLAST with S. cerevisiae gene, added by getModelFromHomology

126. L-aminoadipate-semialdehyde dehydrogenase (NADPH), EC 1.2.1.31, 1.2.1.95, 2.7.8.7
   ATP + H+ + L-2-aminoadipate + NADPH -> AMP + diphosphate + L-allysine + NADP(+)  (cytoplasm)
   Genes: YALI0E06457g and YALI0E09306g
   Evidence: PMID 3928261
   Note: Reaction included due to orthology with S. cerevisiae gene, added by getModelFromHomology

127. 2-oxo-4-methyl-3-carboxypentanoate decarboxylation, EC 2.6.1.42
   (2S)-2-isopropyl-3-oxosuccinate + H+ -> 4-methyl-2-oxopentanoate + carbon dioxide  (mitochondrion)
   Genes: YALI0D01265g
   Note: Reaction included due to orthology and bidirectional BLAST with S. cerevisiae gene, added by getModelFromHomology

128. leucine transaminase, EC 2.6.1.42
   2-oxoglutarate + L-leucine <-> 4-methyl-2-oxopentanoate + L-glutamate  (mitochondrion)
   Genes: YALI0D01265g
   Evidence: PMID 8798704
   Note: Reaction included due to orthology and bidirectional BLAST with S. cerevisiae gene, added by getModelFromHomology

129. acteylornithine transaminase, EC 2.6.1.11
   2-acetamido-5-oxopentanoate + L-glutamate -> 2-oxoglutarate + N(2)-acetyl-L-ornithine  (mitochondrion)
   Genes: YALI0D22847g
   Note: Reaction included due to orthology and bidirectional BLAST with S. cerevisiae gene, added by getModelFromHomology

130. isoleucine transaminase, EC 2.6.1.42
   2-oxoglutarate + L-isoleucine <-> (S)-3-methyl-2-oxopentanoate + L-glutamate  (mitochondrion)
   Genes: YALI0D01265g
   Evidence: PMID 8798704
   Note: Reaction included due to orthology and bidirectional BLAST with S. cerevisiae gene, added by getModelFromHomology

131. aspartate transaminase, EC 2.6.1.1
   L-glutamate + oxaloacetate -> 2-oxoglutarate + L-aspartate  (mitochondrion)
   Genes: YALI0B02178g or YALI0F29337g
   Evidence: PMID 1482685
   Note: Reaction included due to orthology with S. cerevisiae gene

132. L-erythro-4-hydroxyglutamate:2-oxoglutarate aminotransferase, EC 2.6.1.1
   2-oxoglutarate + erythro-4-hydroxy-L-glutamic acid -> L-glutamate + 4-hydroxy-2-oxoglutarate  (mitochondrion)
   Genes: YALI0B02178g or YALI0F29337g
   Note: Reaction included due to orthology with S. cerevisiae gene

133. N-acteylglutamate synthase, EC 2.3.1.1, 2.3.1.35
   acetyl-CoA + L-glutamate -> coenzyme A + H+ + N-acetyl-L-glutamate  (mitochondrion)
   Genes: YALI0E13057g
   Note: Reaction included due to bidirectional BLAST with S. cerevisiae gene, added by getModelFromHomology

134. acetylglutamate kinase, EC 1.2.1.38, 2.7.2.8
   ATP + N-acetyl-L-glutamate -> ADP + N-acetyl-L-gamma-glutamyl phosphate  (mitochondrion)
   Genes: YALI0B17666g
   Note: Reaction included due to orthology and bidirectional BLAST with S. cerevisiae gene, added by getModelFromHomology

135. N-acetyl-g-glutamyl-phosphate reductase, EC 1.2.1.38, 2.7.2.8
   H+ + N-acetyl-L-gamma-glutamyl phosphate + NADPH -> 2-acetamido-5-oxopentanoate + NADP(+) + phosphate  (mitochondrion)
   Genes: YALI0B17666g
   Note: Reaction included due to orthology and bidirectional BLAST with S. cerevisiae gene, added by getModelFromHomology

136. aldehyde dehydrogenase (acetylaldehyde, NADP), EC 1.2.1.5
   acetaldehyde + H2O + NADP(+) -> acetate + 2 H+ + NADPH  (mitochondrion)
   Genes: YALI0C03025g or YALI0D07942g or YALI0E00264g or YALI0F04444g
   Evidence: PMID 15256563
   Note: Reaction included due to orthology with S. cerevisiae gene, added by getModelFromHomology

137. acetyl-CoA synthetase, EC 6.2.1.1
   acetate + ATP + coenzyme A -> acetyl-CoA + AMP + diphosphate  (mitochondrion)
   Genes: YALI0F05962g
   Note: Reaction included due to bidirectional BLAST with S. cerevisiae gene, added by getModelFromHomology

138. acetyl-CoA C-acetyltransferase, EC 2.3.1.9
   2 acetyl-CoA -> acetoacetyl-CoA + coenzyme A  (mitochondrion)
   Genes: YALI0B08536g or YALI0E11099g

139. hydroxymethylglutaryl CoA synthase, EC 2.3.3.10
   acetoacetyl-CoA + acetyl-CoA + H2O -> 3-hydroxy-3-methylglutaryl-CoA + coenzyme A + H+  (mitochondrion)
   Genes: YALI0F30481g
   Note: Reaction included due to orthology and bidirectional BLAST with S. cerevisiae gene, added by getModelFromHomology

140. citrate synthase, EC 2.3.3.1
   acetyl-CoA + H2O + oxaloacetate -> citrate + coenzyme A + H+  (mitochondrion)
   Genes: YALI0E00638g or YALI0E02684g
   Evidence: PMID 9140965
   Note: Reaction included due to orthology and bidirectional BLAST with S. cerevisiae gene, added by getModelFromHomology

141. citrate to cis-aconitate(3-), EC 4.2.1.3
   citrate <-> cis-aconitate + H2O  (mitochondrion)
   Genes: YALI0D09361g or YALI0E14949g
   Evidence: PMID 21623372

142. cis-aconitate(3-) to isocitrate, EC 4.2.1.3
   cis-aconitate + H2O <-> isocitrate  (mitochondrion)
   Genes: YALI0D09361g or YALI0E14949g
   Evidence: PMID 21623372

143. isocitrate dehydrogenase (NAD+), EC 1.1.1.41
   isocitrate + NAD -> 2-oxoglutarate + carbon dioxide + NADH  (mitochondrion)
   Genes: YALI0D06303g or (YALI0E05137g and YALI0D06303g) or YALI0E05137g
   Evidence: PMID 1644826

144. oxoglutarate dehydrogenase (lipoamide), EC 1.2.4.2, 1.8.1.4, 2.3.1.61
   2-oxoglutarate + H+ + lipoamide -> carbon dioxide + S(8)-succinyldihydrolipoamide  (mitochondrion)
   Genes: YALI0E16929g and YALI0D20768g and YALI0E33517g
   Evidence: PMID 10224250
   Note: Reaction included due to bidirectional BLAST with S. cerevisiae gene, added by getModelFromHomology

145. oxoglutarate dehydrogenase (dihydrolipoamide S-succinyltransferase), EC 1.2.4.2, 1.8.1.4, 2.3.1.61
   coenzyme A + S(8)-succinyldihydrolipoamide -> dihydrolipoamide + succinyl-CoA  (mitochondrion)
   Genes: YALI0E16929g and YALI0D20768g and YALI0E33517g
   Evidence: PMID 2178788
   Note: Reaction included due to bidirectional BLAST with S. cerevisiae gene, added by getModelFromHomology

146. glycine-cleavage complex (lipoamide), EC 1.2.4.2, 1.4.4.2, 1.8.1.4, 2.1.2.10, 2.3.1.61
   dihydrolipoamide + NAD -> H+ + lipoamide + NADH  (mitochondrion)
   Genes: YALI0E00242g and YALI0F02849g and YALI0D20768g and YALI0A09856g
   Note: Reaction included due to orthology and bidirectional BLAST with S. cerevisiae gene, added by getModelFromHomology, manual curated grRules

147. glycine-cleavage complex (lipoamide), EC 1.4.4.2, 1.8.1.4, 2.1.2.10
   H+ + L-glycine + lipoamide -> carbon dioxide + S(8)-aminomethyldihydrolipoamide  (mitochondrion)
   Genes: YALI0E00242g and YALI0F02849g and YALI0D20768g and YALI0A09856g
   Note: Reaction included due to orthology and bidirectional BLAST with S. cerevisiae gene, added by getModelFromHomology, manual curated grRules

148. glycine-cleavage system (lipoamide), EC 1.4.4.2, 1.8.1.4, 2.1.2.10
   S(8)-aminomethyldihydrolipoamide + THF -> 5,10-methylenetetrahydrofolate + ammonium + dihydrolipoamide  (mitochondrion)
   Genes: YALI0E00242g and YALI0F02849g and YALI0D20768g and YALI0A09856g
   Note: Reaction included due to orthology and bidirectional BLAST with S. cerevisiae gene, added by getModelFromHomology, manual curated grRules

149. glycine hydroxymethyltransferase, EC 2.1.2.1
   L-serine + THF <-> 5,10-methylenetetrahydrofolate + H2O + L-glycine  (mitochondrion)
   Genes: YALI0D22484g or YALI0E16346g
   Evidence: PMID 22672422, 8852837

150. glycine cleavage system, EC 1.4.4.2, 1.8.1.4, 2.1.2.10
   L-glycine + NAD + THF -> 5,10-methylenetetrahydrofolate + ammonium + carbon dioxide + NADH  (mitochondrion)
   Genes: YALI0E00242g and YALI0F02849g and YALI0D20768g and YALI0A09856g
   Note: Reaction included due to orthology and bidirectional BLAST with S. cerevisiae gene, added by getModelFromHomology, manual curated grRules

151. glycine-cleavage complex (lipoylprotein), EC 1.4.4.2, 1.8.1.4, 2.1.2.10
   H+ + L-glycine + lipoylprotein -> carbon dioxide + S(8)-aminomethyldihydrolipoylprotein  (mitochondrion)
   Genes: YALI0E00242g and YALI0F02849g and YALI0D20768g and YALI0A09856g
   Note: Reaction included due to orthology and bidirectional BLAST with S. cerevisiae gene, added by getModelFromHomology, manual curated grRules

152. glycine-cleavage complex (lipoylprotein), EC 1.4.4.2, 1.8.1.4, 2.1.2.10
   S(8)-aminomethyldihydrolipoylprotein + THF -> 5,10-methylenetetrahydrofolate + ammonium + dihydrolipoylprotein  (mitochondrion)
   Genes: YALI0E00242g and YALI0F02849g and YALI0D20768g and YALI0A09856g
   Note: Reaction included due to orthology and bidirectional BLAST with S. cerevisiae gene, added by getModelFromHomology, manual curated grRules

153. glycine-cleavage complex (lipoylprotein), EC 1.4.4.2, 1.8.1.4, 2.1.2.10
   dihydrolipoylprotein + NAD -> H+ + lipoylprotein + NADH  (mitochondrion)
   Genes: YALI0E00242g and YALI0F02849g and YALI0D20768g and YALI0A09856g
   Note: Reaction included due to orthology and bidirectional BLAST with S. cerevisiae gene, added by getModelFromHomology, manual curated grRules

154. succinate-CoA ligase (ADP-forming), EC 6.2.1.5
   ADP + phosphate + succinyl-CoA -> ATP + coenzyme A + succinate  (mitochondrion)
   Genes: YALI0D04741g and YALI0E24013g
   Evidence: PMID 9874242
   Note: Reaction included due to orthology and bidirectional BLAST with S. cerevisiae gene, added by getModelFromHomology

155. succinate dehydrogenase (ubiquinone-6), EC 1.3.5.1
   succinate + ubiquinone-6 <-> fumarate + ubiquinol-6  (mitochondrion)
   Genes: YALI0A14784g and YALI0D11374g and YALI0E29667g and YALI0D23397g
   Evidence: PMID 9929002
   Note: Reaction included due to orthology and bidirectional BLAST with S. cerevisiae gene, added by getModelFromHomology, manual curated grRules

156. fumarase, EC 4.2.1.2
   fumarate + H2O <-> (S)-malate  (mitochondrion)
   Genes: YALI0C06776g
   Evidence: PMID 9627400
   Note: Reaction included due to orthology and bidirectional BLAST with S. cerevisiae gene, added by getModelFromHomology

157. malate dehydrogenase, EC 1.1.1.37
   (S)-malate + NAD <-> H+ + NADH + oxaloacetate  (mitochondrion)
   Genes: YALI0D16753g or YALI0E14190g
   Evidence: PMID 9175438

158. 2-methylcitrate synthase, EC 2.3.3.1
   H2O + oxaloacetate + propionyl-CoA -> 2-methylcitrate + coenzyme A + H+  (mitochondrion)
   Genes: YALI0E00638g or YALI0E02684g
   Evidence: PMID 16332871

159. valine transaminase, mitochondiral, EC 2.6.1.42
   2-oxoglutarate + L-valine <-> 3-methyl-2-oxobutanoate + L-glutamate  (mitochondrion)
   Genes: YALI0D01265g
   Evidence: PMID 9748245
   Note: Reaction included due to orthology and bidirectional BLAST with S. cerevisiae gene, added by getModelFromHomology

160. ornithine transacetylase, EC 2.3.1.1, 2.3.1.35
   L-glutamate + N(2)-acetyl-L-ornithine -> N-acetyl-L-glutamate + ornithine  (mitochondrion)
   Genes: YALI0E13057g
   Note: Reaction included due to bidirectional BLAST with S. cerevisiae gene, added by getModelFromHomology

161. homocitrate synthase, EC 2.3.3.14
   2-oxoglutarate + acetyl-CoA + H2O -> coenzyme A + H+ + homocitrate  (mitochondrion)
   Genes: YALI0F31075g
   Note: Reaction included due to orthology and bidirectional BLAST with S. cerevisiae gene, added by getModelFromHomology

162. 2-methylcitrate dehydratase, EC 4.2.1.36
   homocitrate <-> but-1-ene-1,2,4-tricarboxylic acid + H2O  (mitochondrion)
   Genes: YALI0E02728g
   Evidence: PMID 5908136
   Note: Reaction included due to orthology and bidirectional BLAST with S. cerevisiae gene, added by getModelFromHomology

163. homoacontinate hydratase, EC 4.2.1.36
   but-1-ene-1,2,4-tricarboxylic acid + H2O <-> homoisocitrate  (mitochondrion)
   Genes: YALI0E02728g
   Evidence: PMID 2507177
   Note: Reaction included due to orthology and bidirectional BLAST with S. cerevisiae gene, added by getModelFromHomology

164. homoisocitrate dehydrogenase, EC 1.1.1.87
   homoisocitrate + NAD -> 2-oxoadipic acid + carbon dioxide + H+ + NADH  (mitochondrion)
   Genes: YALI0D10593g
   Evidence: PMID 10714900
   Note: Reaction included due to orthology and bidirectional BLAST with S. cerevisiae gene, added by getModelFromHomology

165. isocitrate dehydrogenase, EC 1.1.1.42
   isocitrate + NADP(+) -> 2-oxoglutarate + carbon dioxide + NADPH  (mitochondrion)
   Genes: YALI0F04095g
   Evidence: PMID 1989987, 8099357
   Note: Reaction included due to bidirectional BLAST with S. cerevisiae gene, added by getModelFromHomology

166. aldehyde dehydrogenase (indole-3-acetaldehyde, NADP), EC 1.2.1.5
   H2O + indol-3-ylacetaldehyde + NADP(+) -> 2 H+ + indole-3-acetate + NADPH  (mitochondrion)
   Genes: YALI0C03025g or YALI0D07942g or YALI0E00264g or YALI0F04444g
   Evidence: PMID 9675847
   Note: Reaction included due to orthology with S. cerevisiae gene, added by getModelFromHomology

167. 3',5'-bisphosphate nucleotidase, EC 3.1.3.7
   adenosine 3',5'-bismonophosphate + H2O -> AMP + phosphate  (cytoplasm)
   Genes: YALI0F27665g
   Evidence: PMID 7809627
   Note: Reaction included due to orthology and bidirectional BLAST with S. cerevisiae gene, added by getModelFromHomology

168. acetolactate synthase, EC 2.2.1.6
   H+ + 2 pyruvate -> 2-acetyllactic acid + carbon dioxide  (mitochondrion)
   Genes: YALI0C00253g or (YALI0C09636g and YALI0C00253g)
   Evidence: PMID 8972574
   Note: Reaction included due to orthology and bidirectional BLAST with S. cerevisiae gene, added by getModelFromHomology, manual curated grRules

169. acetohydroxy acid isomeroreductase, EC 1.1.1.86
   2-acetyllactic acid + H+ + NADPH -> (R)-2,3-dihydroxy-3-methylbutanoate + NADP(+)  (mitochondrion)
   Genes: YALI0D03135g
   Evidence: PMID 8972574
   Note: Reaction included due to orthology and bidirectional BLAST with S. cerevisiae gene, added by getModelFromHomology

170. dihydroxy-acid dehydratase (2,3-dihydroxy-3-methylbutanoate), EC 4.2.1.9
   (R)-2,3-dihydroxy-3-methylbutanoate -> 3-methyl-2-oxobutanoate + H2O  (mitochondrion)
   Genes: YALI0C23408g
   Evidence: PMID 14576278
   Note: Reaction included due to orthology and bidirectional BLAST with S. cerevisiae gene, added by getModelFromHomology

171. acetyl-CoA C-acyltransferase (palmitoyl-CoA), EC 2.3.1.16
   3-oxooctadecanoyl-CoA + coenzyme A -> acetyl-CoA + palmitoyl-CoA  (peroxisome)
   Genes: YALI0E18568g
   Note: Reaction included due to orthology and bidirectional BLAST with S. cerevisiae gene, added by getModelFromHomology

172. citrate synthase, peroxisomal, EC 2.3.3.16
   acetyl-CoA + H2O + oxaloacetate -> coenzyme A + H+ + citrate  (peroxisome)
   Genes: YALI0E00638g or YALI0E02684g
   Evidence: PMID 10587442
   Note: Reaction included due to bidirectional BLAST with S. cerevisiae gene, added by getModelFromHomology

173. acetyl-CoA C-acyltransferase (tetracosanoyl-CoA), EC 2.3.1.16
   3-oxohexacosanoyl-CoA + coenzyme A -> acetyl-CoA + tetracosanoyl-CoA  (peroxisome)
   Genes: YALI0E18568g
   Note: Reaction included due to orthology and bidirectional BLAST with S. cerevisiae gene, added by getModelFromHomology

174. acetyl-CoA C-acyltransferase (myristoyl-CoA), EC 2.3.1.16
   3-oxopalmitoyl-CoA + coenzyme A -> acetyl-CoA + myristoyl-CoA  (peroxisome)
   Genes: YALI0E18568g
   Note: Reaction included due to orthology and bidirectional BLAST with S. cerevisiae gene, added by getModelFromHomology

175. acetyl-CoA C-acyltransferase (lauroyl-CoA), EC 2.3.1.16
   3-oxotetradecanoyl-CoA + coenzyme A -> acetyl-CoA + lauroyl-CoA  (peroxisome)
   Genes: YALI0E18568g
   Note: Reaction included due to orthology and bidirectional BLAST with S. cerevisiae gene, added by getModelFromHomology

176. acetyl-CoA C-acyltransferase (octanoyl-CoA), EC 2.3.1.16
   3-oxodecanoyl-CoA + coenzyme A -> acetyl-CoA + octanoyl-CoA  (peroxisome)
   Genes: YALI0E18568g
   Note: Reaction included due to orthology and bidirectional BLAST with S. cerevisiae gene, added by getModelFromHomology

177. acetyl-CoA C-acyltransferase (decanoyl-CoA), EC 2.3.1.16
   3-oxolauroyl-CoA + coenzyme A -> acetyl-CoA + decanoyl-CoA  (peroxisome)
   Genes: YALI0E18568g
   Note: Reaction included due to orthology and bidirectional BLAST with S. cerevisiae gene, added by getModelFromHomology

178. acetyl-CoA synthetase nuclear, EC 6.2.1.1
   ATP + coenzyme A + acetate -> acetyl-CoA + AMP + diphosphate  (nucleus)
   Genes: YALI0F05962g
   Evidence: PMID 16857587
   Note: Reaction included due to bidirectional BLAST with S. cerevisiae gene, added by getModelFromHomology

179. homocitrate synthase, EC 2.3.3.14
   2-oxoglutarate + acetyl-CoA + H2O -> coenzyme A + H+ + homocitrate  (nucleus)
   Genes: YALI0F31075g
   Note: Reaction included due to orthology and bidirectional BLAST with S. cerevisiae gene, added by getModelFromHomology

180. adenosine monophosphate deaminase, EC 3.5.4.6
   AMP + H+ + H2O -> ammonium + IMP  (cytoplasm)
   Genes: YALI0E11495g
   Note: Reaction included due to orthology and bidirectional BLAST with S. cerevisiae gene, added by getModelFromHomology

181. adenylate kinase, EC 2.7.4.3
   AMP + ATP -> 2 ADP  (cytoplasm)
   Genes: YALI0B00704g
   Note: Reaction included due to bidirectional BLAST with S. cerevisiae gene, added by getModelFromHomology

182. adenylate kinase, EC 2.7.4.10
   AMP + ATP -> 2 ADP  (mitochondrion)
   Genes: YALI0F26521g
   Note: Reaction included due to orthology and bidirectional BLAST with S. cerevisiae gene, added by getModelFromHomology

183. adenylate kinase (GTP), EC 2.7.4.10
   AMP + GTP <-> ADP + GDP  (mitochondrion)
   Genes: YALI0F26521g
   Note: Reaction included due to orthology and bidirectional BLAST with S. cerevisiae gene, added by getModelFromHomology

184. adenylosuccinate lyase, EC 4.3.2.2
   adenylo-succinate <-> AMP + fumarate  (cytoplasm)
   Genes: YALI0B17402g
   Note: Reaction included due to orthology and bidirectional BLAST with S. cerevisiae gene, added by getModelFromHomology

185. argininosuccinate lyase, EC 4.3.2.1
   (N(omega)-L-arginino)succinic acid <-> fumarate + L-arginine  (cytoplasm)
   Genes: YALI0D26367g
   Note: Reaction included due to orthology and bidirectional BLAST with S. cerevisiae gene, added by getModelFromHomology

186. fumarase, cytoplasmic, EC 4.2.1.2
   fumarate + H2O <-> (S)-malate  (cytoplasm)
   Genes: YALI0C06776g
   Evidence: PMID 11585823, 20231875
   Note: Reaction included due to orthology and bidirectional BLAST with S. cerevisiae gene, added by getModelFromHomology

Subsystem: Biosynthesis of antibiotics